One subsystem of AGORA2 Salmonella enterica subsp enterica serovar Enteritidis str 18569, a genome-scale metabolic model of Salmonella enterica subsp enterica serovar Enteritidis str 18569, version 2.01: 7 reactions and 7 genes.

reaction | equation | compartment | EC | gene rule | PMID
alpha-L-fucoside fucohydrolase | alpha-L-Fucoside + H2O <=> L-fucose + alcohol | cytosol | - | WP_000024766.1 | -
CMP-N-acetylneuraminate:alpha-N-acetylneuraminyl-2,3-beta-D-galactoside alpha-2,8-N-acetylneuraminyltransferase | CMP-N-acetyl-beta-neuraminate(2-) + alpha-N-acetylneuraminosyl-(2->3)-beta-D-galactosyl-(1->4)-beta-D-glucosylceramide(1-) <=> CMP + GD3 + H+ | cytosol | - | WP_000348077.1 or SEE18569_RS16910 | -
CMP-N-acetylneuraminate:alpha-N-acetylneuraminyl-2,3-beta-D-galactoside alpha-2,8-N-acetylneuraminyltransferase | alpha-N-Acetylneuraminyl-2,3-beta-D-galactosyl-R + CMP-N-acetyl-beta-neuraminate(2-) <=> alpha-N-Acetylneuraminyl-2,8-alpha-N-acetylneuraminyl-2,3-beta-D- galactosyl-R + CMP + H+ | cytosol | - | SEE18569_RS16910 or WP_000348077.1 | -
Acylneuraminyl hydrolase | N-acetylneuraminate + GT1b <=> GQ1 + H2O | cytosol | - | SEE18569_RS00295 | -
Acylneuraminyl hydrolase | N-acetylneuraminate + D-galactosyl-N-acylsphingosine + H+ <=> N-Acetylneuraminyl-Galactosylceramide + H2O | cytosol | - | SEE18569_RS00295 | -
Dolichyl-beta-D-mannosyl-phosphate dolichylphosphohydrolase | Dolichyl phosphate D-mannose, human liver homolog + 10 H2O <=> dolichyl phosphate(2-) + 10 H+ + 10 D-Mannose | cytosol | - | WP_000595624.1 | -
UDP-alpha-D-galactose:D-galactosyl-(1->4)-beta-D-glucosyl-R 3-beta-galactosyltransferase | D-Galactosyl-1,4-beta-D-glucosyl-R + UDP-D-galactose(2-) <=> D-Galactosyl-1,3-beta-D-galactosyl-1,4-beta-D-glucosyl-R + H+ + UDP | cytosol | - | WP_000741216.1 or SEE18569_RS17805 | -

Subsystem: N-glycan degradation